One subsystem of Mada85 (Talon-Jost/SynCom), a genome-scale metabolic model of an organism or community that the file does not name: 57 reactions and 12 genes.

reaction | equation | compartment | EC | gene rule | PMID
Dodecanoyl-[acyl-carrier protein]:malonyl-CoA C-acyltransferase(decarboxylating, oxoacyl- and enoyl-reducing) | H+ + NADH + (2E)-Dodecenoyl-[acp] -> NAD + Dodecanoyl-ACP | cytosol | 2.3.1.86 | gnl_DSMZ_unitig_0_quiver_consensus_1211454_1209952 or gnl_DSMZ_unitig_0_quiver_consensus_1603439_1601883 or gnl_DSMZ_unitig_0_quiver_consensus_1694749_1694015 or gnl_DSMZ_unitig_0_quiver_consensus_230616_232151 or gnl_DSMZ_unitig_0_quiver_consensus_2468407_2469864 or gnl_DSMZ_unitig_0_quiver_consensus_3286444_3284924 or gnl_DSMZ_unitig_0_quiver_consensus_3290006_3288423 or gnl_DSMZ_unitig_0_quiver_consensus_516676_518130 or gnl_DSMZ_unitig_0_quiver_consensus_912853_911351 | -
dodecanoyl-[acyl-carrier-protein]:malonyl-[acyl-carrier-protein] C-acyltransferase (decarboxylating) | H+ + Dodecanoyl-ACP + Malonyl-acyl-carrierprotein- -> CO2 + 3-oxotetradecanoyl-acp + ACP | cytosol | 2.3.1.86 | gnl_DSMZ_unitig_0_quiver_consensus_1211454_1209952 or gnl_DSMZ_unitig_0_quiver_consensus_1603439_1601883 or gnl_DSMZ_unitig_0_quiver_consensus_1950703_1951665 or gnl_DSMZ_unitig_0_quiver_consensus_1952090_1953304 or gnl_DSMZ_unitig_0_quiver_consensus_230616_232151 or gnl_DSMZ_unitig_0_quiver_consensus_2468407_2469864 or gnl_DSMZ_unitig_0_quiver_consensus_3286444_3284924 or gnl_DSMZ_unitig_0_quiver_consensus_3290006_3288423 or gnl_DSMZ_unitig_0_quiver_consensus_516676_518130 or gnl_DSMZ_unitig_0_quiver_consensus_912853_911351 | -
(3R)-3-Hydroxytetradecanoyl-[acyl-carrier-protein]:NADP+ oxidoreductase | NADP + HMA <-> H+ + NADPH + 3-oxotetradecanoyl-acp | cytosol | 2.3.1.86 | gnl_DSMZ_unitig_0_quiver_consensus_1211454_1209952 or gnl_DSMZ_unitig_0_quiver_consensus_1603439_1601883 or gnl_DSMZ_unitig_0_quiver_consensus_230616_232151 or gnl_DSMZ_unitig_0_quiver_consensus_2468407_2469864 or gnl_DSMZ_unitig_0_quiver_consensus_3286444_3284924 or gnl_DSMZ_unitig_0_quiver_consensus_3290006_3288423 or gnl_DSMZ_unitig_0_quiver_consensus_511825_511067 or gnl_DSMZ_unitig_0_quiver_consensus_516676_518130 or gnl_DSMZ_unitig_0_quiver_consensus_912853_911351 | -
(3R)-3-Hydroxybutanoyl-[acyl-carrier-protein] hydro-lyase | (R)-3-Hydroxybutanoyl-[acyl-carrier protein] -> H2O + But-2-enoyl-[acyl-carrier protein] | cytosol | 4.2.1.59, 4.2.1.58, 4.2.1.60, 4.2.1.61 | - | -
Butyryl-[acyl-carrier protein]:malonyl-CoA C-acyltransferase(decarboxylating, oxoacyl- and enoyl-reducing) | H+ + NADH + But-2-enoyl-[acyl-carrier protein] -> NAD + Butyryl-ACP | cytosol | 2.3.1.86 | gnl_DSMZ_unitig_0_quiver_consensus_1211454_1209952 or gnl_DSMZ_unitig_0_quiver_consensus_1603439_1601883 or gnl_DSMZ_unitig_0_quiver_consensus_1694749_1694015 or gnl_DSMZ_unitig_0_quiver_consensus_230616_232151 or gnl_DSMZ_unitig_0_quiver_consensus_2468407_2469864 or gnl_DSMZ_unitig_0_quiver_consensus_3286444_3284924 or gnl_DSMZ_unitig_0_quiver_consensus_3290006_3288423 or gnl_DSMZ_unitig_0_quiver_consensus_516676_518130 or gnl_DSMZ_unitig_0_quiver_consensus_912853_911351 | -
butyryl-[acyl-carrier protein]:malonyl-[acyl-carrier-protein] C-acyltransferase (decarboxylating) | H+ + Butyryl-ACP + Malonyl-acyl-carrierprotein- -> CO2 + 3-Oxohexanoyl-[acp] + ACP | cytosol | 2.3.1.86 | gnl_DSMZ_unitig_0_quiver_consensus_1211454_1209952 or gnl_DSMZ_unitig_0_quiver_consensus_1603439_1601883 or gnl_DSMZ_unitig_0_quiver_consensus_1950703_1951665 or gnl_DSMZ_unitig_0_quiver_consensus_1952090_1953304 or gnl_DSMZ_unitig_0_quiver_consensus_230616_232151 or gnl_DSMZ_unitig_0_quiver_consensus_2468407_2469864 or gnl_DSMZ_unitig_0_quiver_consensus_3286444_3284924 or gnl_DSMZ_unitig_0_quiver_consensus_3290006_3288423 or gnl_DSMZ_unitig_0_quiver_consensus_516676_518130 or gnl_DSMZ_unitig_0_quiver_consensus_912853_911351 | -
(3R)-3-Hydroxyhexanoyl-[acyl-carrier-protein]:NADP+ oxidoreductase | NADP + D-3-Hydroxyhexanoyl-[acp] <-> H+ + NADPH + 3-Oxohexanoyl-[acp] | cytosol | 2.3.1.86 | gnl_DSMZ_unitig_0_quiver_consensus_1211454_1209952 or gnl_DSMZ_unitig_0_quiver_consensus_1603439_1601883 or gnl_DSMZ_unitig_0_quiver_consensus_230616_232151 or gnl_DSMZ_unitig_0_quiver_consensus_2468407_2469864 or gnl_DSMZ_unitig_0_quiver_consensus_3286444_3284924 or gnl_DSMZ_unitig_0_quiver_consensus_3290006_3288423 or gnl_DSMZ_unitig_0_quiver_consensus_511825_511067 or gnl_DSMZ_unitig_0_quiver_consensus_516676_518130 or gnl_DSMZ_unitig_0_quiver_consensus_912853_911351 | -
3-hydroxyacyl-[acyl-carrier-protein] dehydratase (n-C4:0) | (R)-3-Hydroxyacyl-[acyl-carrier protein] <-> H2O + But-2-enoyl-[acyl-carrier protein] | cytosol | 4.2.1.59, 4.2.1.58, 4.2.1.60, 4.2.1.61 | - | -
(3R)-3-Hydroxybutanoyl-[acyl-carrier-protein] hydro-lyase | D-3-Hydroxyhexanoyl-[acp] <-> H2O + (2E)-Hexenoyl-[acp] | cytosol | 2.3.1.86 | gnl_DSMZ_unitig_0_quiver_consensus_1211454_1209952 or gnl_DSMZ_unitig_0_quiver_consensus_1603439_1601883 or gnl_DSMZ_unitig_0_quiver_consensus_230616_232151 or gnl_DSMZ_unitig_0_quiver_consensus_2468407_2469864 or gnl_DSMZ_unitig_0_quiver_consensus_3286444_3284924 or gnl_DSMZ_unitig_0_quiver_consensus_3290006_3288423 or gnl_DSMZ_unitig_0_quiver_consensus_516676_518130 or gnl_DSMZ_unitig_0_quiver_consensus_912853_911351 | -
Hexanoyl-[acyl-carrier protein]:malonyl-CoA C-acyltransferase(decarboxylating, oxoacyl- and enoyl-reducing) | H+ + NADH + (2E)-Hexenoyl-[acp] -> NAD + Hexanoyl-ACP | cytosol | 2.3.1.86 | gnl_DSMZ_unitig_0_quiver_consensus_1211454_1209952 or gnl_DSMZ_unitig_0_quiver_consensus_1603439_1601883 or gnl_DSMZ_unitig_0_quiver_consensus_1694749_1694015 or gnl_DSMZ_unitig_0_quiver_consensus_230616_232151 or gnl_DSMZ_unitig_0_quiver_consensus_2468407_2469864 or gnl_DSMZ_unitig_0_quiver_consensus_3286444_3284924 or gnl_DSMZ_unitig_0_quiver_consensus_3290006_3288423 or gnl_DSMZ_unitig_0_quiver_consensus_516676_518130 or gnl_DSMZ_unitig_0_quiver_consensus_912853_911351 | -
hexanoyl-[acyl-carrier protein]:malonyl-[acyl-carrier-protein] C-acyltransferase (decarboxylating) | H+ + Hexanoyl-ACP + Malonyl-acyl-carrierprotein- -> CO2 + 3-oxooctanoyl-acp + ACP | cytosol | 2.3.1.86 | gnl_DSMZ_unitig_0_quiver_consensus_1211454_1209952 or gnl_DSMZ_unitig_0_quiver_consensus_1603439_1601883 or gnl_DSMZ_unitig_0_quiver_consensus_1950703_1951665 or gnl_DSMZ_unitig_0_quiver_consensus_1952090_1953304 or gnl_DSMZ_unitig_0_quiver_consensus_230616_232151 or gnl_DSMZ_unitig_0_quiver_consensus_2468407_2469864 or gnl_DSMZ_unitig_0_quiver_consensus_3286444_3284924 or gnl_DSMZ_unitig_0_quiver_consensus_3290006_3288423 or gnl_DSMZ_unitig_0_quiver_consensus_516676_518130 or gnl_DSMZ_unitig_0_quiver_consensus_912853_911351 | -
(3R)-3-Hydroxyoctanoyl-[acyl-carrier-protein]:NADP+ oxidoreductase | NADP + (R)-3-Hydroxyoctanoyl-[acyl-carrier protein] <-> H+ + NADPH + 3-oxooctanoyl-acp | cytosol | 2.3.1.86 | gnl_DSMZ_unitig_0_quiver_consensus_1211454_1209952 or gnl_DSMZ_unitig_0_quiver_consensus_1603439_1601883 or gnl_DSMZ_unitig_0_quiver_consensus_230616_232151 or gnl_DSMZ_unitig_0_quiver_consensus_2468407_2469864 or gnl_DSMZ_unitig_0_quiver_consensus_3286444_3284924 or gnl_DSMZ_unitig_0_quiver_consensus_3290006_3288423 or gnl_DSMZ_unitig_0_quiver_consensus_511825_511067 or gnl_DSMZ_unitig_0_quiver_consensus_516676_518130 or gnl_DSMZ_unitig_0_quiver_consensus_912853_911351 | -
(3R)-3-Hydroxypalmitoyl-[acyl-carrier-protein] hydro-lyase | R-3-hydroxypalmitoyl-acyl-carrierprotein- <-> H2O + (2E)-Hexadecenoyl-[acp] | cytosol | 2.3.1.86 | gnl_DSMZ_unitig_0_quiver_consensus_1211454_1209952 or gnl_DSMZ_unitig_0_quiver_consensus_1603439_1601883 or gnl_DSMZ_unitig_0_quiver_consensus_230616_232151 or gnl_DSMZ_unitig_0_quiver_consensus_2468407_2469864 or gnl_DSMZ_unitig_0_quiver_consensus_3286444_3284924 or gnl_DSMZ_unitig_0_quiver_consensus_3290006_3288423 or gnl_DSMZ_unitig_0_quiver_consensus_516676_518130 or gnl_DSMZ_unitig_0_quiver_consensus_912853_911351 | -
Hexadecanoyl-[acyl-carrier protein]:malonyl-CoA C-acyltransferase(decarboxylating, oxoacyl- and enoyl-reducing) | H+ + NADH + (2E)-Hexadecenoyl-[acp] -> NAD + hexadecanoyl-acp | cytosol | 2.3.1.86 | gnl_DSMZ_unitig_0_quiver_consensus_1211454_1209952 or gnl_DSMZ_unitig_0_quiver_consensus_1603439_1601883 or gnl_DSMZ_unitig_0_quiver_consensus_1694749_1694015 or gnl_DSMZ_unitig_0_quiver_consensus_230616_232151 or gnl_DSMZ_unitig_0_quiver_consensus_2468407_2469864 or gnl_DSMZ_unitig_0_quiver_consensus_3286444_3284924 or gnl_DSMZ_unitig_0_quiver_consensus_3290006_3288423 or gnl_DSMZ_unitig_0_quiver_consensus_516676_518130 or gnl_DSMZ_unitig_0_quiver_consensus_912853_911351 | -
trans hexadecenoyl-[acp] reductase | H+ + NADH + (2E)-Hexadecenoyl-[acp] -> NAD + Palmitoyl-ACP | cytosol | 1.3.1.9 | gnl_DSMZ_unitig_0_quiver_consensus_1694749_1694015 | -
3-oxoacyl-[acyl-carrier-protein] synthase (n-C18:0) | H+ + Malonyl-acyl-carrierprotein- + Palmitoyl-ACP -> CO2 + ACP + 3-Oxooctadecanoyl-[acyl-carrier protein] | cytosol | 2.3.1.179, 2.3.1.41 | gnl_DSMZ_unitig_0_quiver_consensus_1952090_1953304 | -
3-oxoacyl-[acyl-carrier-protein] reductase (n-C18:0) | H+ + NADPH + 3-Oxooctadecanoyl-[acyl-carrier protein] <-> NADP + R-3-Hydroxyoctadecanoyl-acyl-carrierprotein- | cytosol | 1.1.1.100 | gnl_DSMZ_unitig_0_quiver_consensus_511825_511067 | -
3-hydroxyacyl-[acyl-carrier-protein] dehydratase (n-C18:0) | R-3-Hydroxyoctadecanoyl-acyl-carrierprotein- -> H2O + trans-octadec-2-enoyl-[acyl-carrier protein] | cytosol | 4.2.1.59, 4.2.1.58, 4.2.1.60, 4.2.1.61 | - | -
(3R)-3-Hydroxybutanoyl-[acyl-carrier-protein] hydro-lyase | (R)-3-Hydroxyoctanoyl-[acyl-carrier protein] -> H2O + (2E)-Octenoyl-[acp] | cytosol | 2.3.1.86 | gnl_DSMZ_unitig_0_quiver_consensus_1211454_1209952 or gnl_DSMZ_unitig_0_quiver_consensus_1603439_1601883 or gnl_DSMZ_unitig_0_quiver_consensus_230616_232151 or gnl_DSMZ_unitig_0_quiver_consensus_2468407_2469864 or gnl_DSMZ_unitig_0_quiver_consensus_3286444_3284924 or gnl_DSMZ_unitig_0_quiver_consensus_3290006_3288423 or gnl_DSMZ_unitig_0_quiver_consensus_516676_518130 or gnl_DSMZ_unitig_0_quiver_consensus_912853_911351 | -
Octanoyl-[acyl-carrier protein]:malonyl-CoA C-acyltransferase(decarboxylating, oxoacyl- and enoyl-reducing) | H+ + NADH + (2E)-Octenoyl-[acp] -> NAD + Octanoyl-ACP | cytosol | 2.3.1.86 | gnl_DSMZ_unitig_0_quiver_consensus_1211454_1209952 or gnl_DSMZ_unitig_0_quiver_consensus_1603439_1601883 or gnl_DSMZ_unitig_0_quiver_consensus_1694749_1694015 or gnl_DSMZ_unitig_0_quiver_consensus_230616_232151 or gnl_DSMZ_unitig_0_quiver_consensus_2468407_2469864 or gnl_DSMZ_unitig_0_quiver_consensus_3286444_3284924 or gnl_DSMZ_unitig_0_quiver_consensus_3290006_3288423 or gnl_DSMZ_unitig_0_quiver_consensus_516676_518130 or gnl_DSMZ_unitig_0_quiver_consensus_912853_911351 | -
Octanoyl-[acyl-carrier protein]:malonyl-[acyl-carrier-protein] C-acyltransferase (decarboxylating) | H+ + Octanoyl-ACP + Malonyl-acyl-carrierprotein- -> CO2 + 3-oxodecanoyl-acp + ACP | cytosol | 2.3.1.86 | gnl_DSMZ_unitig_0_quiver_consensus_1211454_1209952 or gnl_DSMZ_unitig_0_quiver_consensus_1603439_1601883 or gnl_DSMZ_unitig_0_quiver_consensus_1950703_1951665 or gnl_DSMZ_unitig_0_quiver_consensus_1952090_1953304 or gnl_DSMZ_unitig_0_quiver_consensus_230616_232151 or gnl_DSMZ_unitig_0_quiver_consensus_2468407_2469864 or gnl_DSMZ_unitig_0_quiver_consensus_3286444_3284924 or gnl_DSMZ_unitig_0_quiver_consensus_3290006_3288423 or gnl_DSMZ_unitig_0_quiver_consensus_516676_518130 or gnl_DSMZ_unitig_0_quiver_consensus_912853_911351 | -
(3R)-3-Hydroxydecanoyl-[acyl-carrier-protein]:NADP+ oxidoreductase | H+ + NADPH + 3-oxodecanoyl-acp -> NADP + (R)-3-Hydroxydecanoyl-[acyl-carrier protein] | cytosol | 2.3.1.86 | gnl_DSMZ_unitig_0_quiver_consensus_1211454_1209952 or gnl_DSMZ_unitig_0_quiver_consensus_1603439_1601883 or gnl_DSMZ_unitig_0_quiver_consensus_230616_232151 or gnl_DSMZ_unitig_0_quiver_consensus_2468407_2469864 or gnl_DSMZ_unitig_0_quiver_consensus_3286444_3284924 or gnl_DSMZ_unitig_0_quiver_consensus_3290006_3288423 or gnl_DSMZ_unitig_0_quiver_consensus_511825_511067 or gnl_DSMZ_unitig_0_quiver_consensus_516676_518130 or gnl_DSMZ_unitig_0_quiver_consensus_912853_911351 | -
(3R)-3-Hydroxybutanoyl-[acyl-carrier-protein] hydro-lyase | (R)-3-Hydroxydecanoyl-[acyl-carrier protein] <-> H2O + (2E)-Decenoyl-[acp] | cytosol | 2.3.1.86 | gnl_DSMZ_unitig_0_quiver_consensus_1211454_1209952 or gnl_DSMZ_unitig_0_quiver_consensus_1603439_1601883 or gnl_DSMZ_unitig_0_quiver_consensus_230616_232151 or gnl_DSMZ_unitig_0_quiver_consensus_2468407_2469864 or gnl_DSMZ_unitig_0_quiver_consensus_3286444_3284924 or gnl_DSMZ_unitig_0_quiver_consensus_3290006_3288423 or gnl_DSMZ_unitig_0_quiver_consensus_516676_518130 or gnl_DSMZ_unitig_0_quiver_consensus_912853_911351 | -
Decanoyl-[acyl-carrier protein]:malonyl-CoA C-acyltransferase(decarboxylating, oxoacyl- and enoyl-reducing) | H+ + NADH + (2E)-Decenoyl-[acp] -> NAD + Decanoyl-ACP | cytosol | 2.3.1.86 | gnl_DSMZ_unitig_0_quiver_consensus_1211454_1209952 or gnl_DSMZ_unitig_0_quiver_consensus_1603439_1601883 or gnl_DSMZ_unitig_0_quiver_consensus_1694749_1694015 or gnl_DSMZ_unitig_0_quiver_consensus_230616_232151 or gnl_DSMZ_unitig_0_quiver_consensus_2468407_2469864 or gnl_DSMZ_unitig_0_quiver_consensus_3286444_3284924 or gnl_DSMZ_unitig_0_quiver_consensus_3290006_3288423 or gnl_DSMZ_unitig_0_quiver_consensus_516676_518130 or gnl_DSMZ_unitig_0_quiver_consensus_912853_911351 | -
Decanoyl-[acyl-carrier protein]:malonyl-[acyl-carrier-protein] C-acyltransferase (decarboxylating) | H+ + Decanoyl-ACP + Malonyl-acyl-carrierprotein- -> CO2 + 3-oxododecanoyl-acp + ACP | cytosol | 2.3.1.86 | gnl_DSMZ_unitig_0_quiver_consensus_1211454_1209952 or gnl_DSMZ_unitig_0_quiver_consensus_1603439_1601883 or gnl_DSMZ_unitig_0_quiver_consensus_1950703_1951665 or gnl_DSMZ_unitig_0_quiver_consensus_1952090_1953304 or gnl_DSMZ_unitig_0_quiver_consensus_230616_232151 or gnl_DSMZ_unitig_0_quiver_consensus_2468407_2469864 or gnl_DSMZ_unitig_0_quiver_consensus_3286444_3284924 or gnl_DSMZ_unitig_0_quiver_consensus_3290006_3288423 or gnl_DSMZ_unitig_0_quiver_consensus_516676_518130 or gnl_DSMZ_unitig_0_quiver_consensus_912853_911351 | -
(3R)-3-Hydroxydodecanoyl-[acyl-carrier-protein]:NADP+ oxidoreductase | NADP + D-3-Hydroxydodecanoyl-[acp] <-> H+ + NADPH + 3-oxododecanoyl-acp | cytosol | 2.3.1.86 | gnl_DSMZ_unitig_0_quiver_consensus_1211454_1209952 or gnl_DSMZ_unitig_0_quiver_consensus_1603439_1601883 or gnl_DSMZ_unitig_0_quiver_consensus_230616_232151 or gnl_DSMZ_unitig_0_quiver_consensus_2468407_2469864 or gnl_DSMZ_unitig_0_quiver_consensus_3286444_3284924 or gnl_DSMZ_unitig_0_quiver_consensus_3290006_3288423 or gnl_DSMZ_unitig_0_quiver_consensus_511825_511067 or gnl_DSMZ_unitig_0_quiver_consensus_516676_518130 or gnl_DSMZ_unitig_0_quiver_consensus_912853_911351 | -
(3R)-3-Hydroxypalmitoyl-[acyl-carrier-protein] hydro-lyase | HMA <-> H2O + (2E)-Tetradecenoyl-[acp] | cytosol | 2.3.1.86 | gnl_DSMZ_unitig_0_quiver_consensus_1211454_1209952 or gnl_DSMZ_unitig_0_quiver_consensus_1603439_1601883 or gnl_DSMZ_unitig_0_quiver_consensus_230616_232151 or gnl_DSMZ_unitig_0_quiver_consensus_2468407_2469864 or gnl_DSMZ_unitig_0_quiver_consensus_3286444_3284924 or gnl_DSMZ_unitig_0_quiver_consensus_3290006_3288423 or gnl_DSMZ_unitig_0_quiver_consensus_516676_518130 or gnl_DSMZ_unitig_0_quiver_consensus_912853_911351 | -
Tetradecanoyl-[acyl-carrier protein]:malonyl-CoA C-acyltransferase(decarboxylating, oxoacyl- and enoyl-reducing) | H+ + NADH + (2E)-Tetradecenoyl-[acp] -> NAD + Myristoyl-ACP | cytosol | 2.3.1.86 | gnl_DSMZ_unitig_0_quiver_consensus_1211454_1209952 or gnl_DSMZ_unitig_0_quiver_consensus_1603439_1601883 or gnl_DSMZ_unitig_0_quiver_consensus_1694749_1694015 or gnl_DSMZ_unitig_0_quiver_consensus_230616_232151 or gnl_DSMZ_unitig_0_quiver_consensus_2468407_2469864 or gnl_DSMZ_unitig_0_quiver_consensus_3286444_3284924 or gnl_DSMZ_unitig_0_quiver_consensus_3290006_3288423 or gnl_DSMZ_unitig_0_quiver_consensus_516676_518130 or gnl_DSMZ_unitig_0_quiver_consensus_912853_911351 | -
Tetradecanoyl-[acyl-carrier protein]:malonyl-[acyl-carrier-protein] C-acyltransferase (decarboxylating) | H+ + Myristoyl-ACP + Malonyl-acyl-carrierprotein- -> CO2 + 3-oxohexadecanoyl-acp + ACP | cytosol | 2.3.1.86 | gnl_DSMZ_unitig_0_quiver_consensus_1211454_1209952 or gnl_DSMZ_unitig_0_quiver_consensus_1603439_1601883 or gnl_DSMZ_unitig_0_quiver_consensus_1950703_1951665 or gnl_DSMZ_unitig_0_quiver_consensus_1952090_1953304 or gnl_DSMZ_unitig_0_quiver_consensus_230616_232151 or gnl_DSMZ_unitig_0_quiver_consensus_2468407_2469864 or gnl_DSMZ_unitig_0_quiver_consensus_3286444_3284924 or gnl_DSMZ_unitig_0_quiver_consensus_3290006_3288423 or gnl_DSMZ_unitig_0_quiver_consensus_516676_518130 or gnl_DSMZ_unitig_0_quiver_consensus_912853_911351 | -
(3R)-3-Hydroxypalmitoyl-[acyl-carrier-protein]:NADP+ oxidoreductase | NADP + R-3-hydroxypalmitoyl-acyl-carrierprotein- <-> H+ + NADPH + 3-oxohexadecanoyl-acp | cytosol | 2.3.1.86 | gnl_DSMZ_unitig_0_quiver_consensus_1211454_1209952 or gnl_DSMZ_unitig_0_quiver_consensus_1603439_1601883 or gnl_DSMZ_unitig_0_quiver_consensus_230616_232151 or gnl_DSMZ_unitig_0_quiver_consensus_2468407_2469864 or gnl_DSMZ_unitig_0_quiver_consensus_3286444_3284924 or gnl_DSMZ_unitig_0_quiver_consensus_3290006_3288423 or gnl_DSMZ_unitig_0_quiver_consensus_511825_511067 or gnl_DSMZ_unitig_0_quiver_consensus_516676_518130 or gnl_DSMZ_unitig_0_quiver_consensus_912853_911351 | -
(3R)-3-Hydroxybutanoyl-[acyl-carrier protein]:NADP+ oxidoreductase | NADP + (R)-3-Hydroxybutanoyl-[acyl-carrier protein] <-> H+ + NADPH + Acetoacetyl-ACP | cytosol | 2.3.1.86 | gnl_DSMZ_unitig_0_quiver_consensus_1211454_1209952 or gnl_DSMZ_unitig_0_quiver_consensus_1603439_1601883 or gnl_DSMZ_unitig_0_quiver_consensus_230616_232151 or gnl_DSMZ_unitig_0_quiver_consensus_2468407_2469864 or gnl_DSMZ_unitig_0_quiver_consensus_3286444_3284924 or gnl_DSMZ_unitig_0_quiver_consensus_3290006_3288423 or gnl_DSMZ_unitig_0_quiver_consensus_511825_511067 or gnl_DSMZ_unitig_0_quiver_consensus_516676_518130 or gnl_DSMZ_unitig_0_quiver_consensus_912853_911351 | -
acyl-[acyl-carrier-protein]:NAD+ oxidoreductase | H+ + NADH + trans-2,3-Dehydroacyl-[acyl-carrier protein] -> NAD + Acyl-[acyl-carrier protein] | cytosol | 1.3.1.9 | gnl_DSMZ_unitig_0_quiver_consensus_1694749_1694015 | -
(3R)-3-Hydroxypalmitoyl-[acyl-carrier protein] hydro-lyase | R-3-hydroxypalmitoyl-acyl-carrierprotein- <-> H2O + 2-Hexadecenoyl-[acyl-carrier protein] | cytosol | 4.2.1.59, 4.2.1.58, 4.2.1.60, 4.2.1.61 | - | -
rxn07579 | H+ + NADH + (2E)-Octadecenoyl-[acp] -> NAD + Stearoyl-[acyl-carrier protein] | cytosol | 1.3.1.9 | gnl_DSMZ_unitig_0_quiver_consensus_1694749_1694015 | -
3-oxoacyl-[acyl-carrier-protein] synthase (n-C12:1) | H+ + Malonyl-acyl-carrierprotein- + cis-dec-3-enoyl-[acyl-carrier protein] -> CO2 + ACP + 3-oxo-cis-dodec-5-enoyl-[acyl-carrier protein] | cytosol | 2.3.1.179, 2.3.1.41 | gnl_DSMZ_unitig_0_quiver_consensus_1952090_1953304 | -
3-oxoacyl-[acyl-carrier-protein] reductase (n-C12:1) | H+ + NADPH + 3-oxo-cis-dodec-5-enoyl-[acyl-carrier protein] <-> NADP + (R)-3-hydroxy-cis-dodec-5-enoyl-[acyl-carrier protein] | cytosol | 1.1.1.100 | gnl_DSMZ_unitig_0_quiver_consensus_511825_511067 | -
3-hydroxyacyl-[acyl-carrier-protein] dehydratase (n-C12:1) | (R)-3-hydroxy-cis-dodec-5-enoyl-[acyl-carrier protein] -> H2O + trans-3-cis-5-dodecenoyl-[acyl-carrier protein] | cytosol | 4.2.1.59, 4.2.1.58, 4.2.1.60, 4.2.1.61 | - | -
enoyl-[acyl-carrier-protein] reductase (NADH) (n-C12:1) | H+ + NADH + trans-3-cis-5-dodecenoyl-[acyl-carrier protein] <-> NAD + cis-dodec-5-enoyl-[acyl-carrier protein] | cytosol | 1.3.1.9 | gnl_DSMZ_unitig_0_quiver_consensus_1694749_1694015 | -
3-oxoacyl-[acyl-carrier-protein] synthase (n-C14:1) | H+ + Malonyl-acyl-carrierprotein- + cis-dodec-5-enoyl-[acyl-carrier protein] -> CO2 + ACP + 3-oxo-cis-myristol-7-eoyl-[acyl-carrier protein] | cytosol | 2.3.1.179, 2.3.1.41 | gnl_DSMZ_unitig_0_quiver_consensus_1952090_1953304 | -
3-oxoacyl-[acyl-carrier-protein] reductase (n-C14:1) | H+ + NADPH + 3-oxo-cis-myristol-7-eoyl-[acyl-carrier protein] <-> NADP + (R)-3-hydroxy-cis-myristol-7-eoyl-[acyl-carrier protein] | cytosol | 1.1.1.100 | gnl_DSMZ_unitig_0_quiver_consensus_511825_511067 | -
3-hydroxyacyl-[acyl-carrier-protein] dehydratase (n-C14:1) | (R)-3-hydroxy-cis-myristol-7-eoyl-[acyl-carrier protein] -> H2O + trans-3-cis-7-myristoleoyl-[acyl-carrier protein] | cytosol | 4.2.1.59, 4.2.1.58, 4.2.1.60, 4.2.1.61 | - | -
enoyl-[acyl-carrier-protein] reductase (NADH) (n-C14:1) | H+ + NADH + trans-3-cis-7-myristoleoyl-[acyl-carrier protein] <-> NAD + Tetradecenoyl-ACP | cytosol | 1.3.1.9 | gnl_DSMZ_unitig_0_quiver_consensus_1694749_1694015 | -
3-oxoacyl-[acyl-carrier-protein] synthase (n-C16:1) | H+ + Malonyl-acyl-carrierprotein- + Tetradecenoyl-ACP -> CO2 + ACP + 3-oxo-cis-palm-9-eoyl-[acyl-carrier protein] | cytosol | 2.3.1.179, 2.3.1.41 | gnl_DSMZ_unitig_0_quiver_consensus_1952090_1953304 | -
3-oxoacyl-[acyl-carrier-protein] reductase (n-C16:1) | H+ + NADPH + 3-oxo-cis-palm-9-eoyl-[acyl-carrier protein] <-> NADP + (R)-3-hydroxy-cis-palm-9-eoyl-[acyl-carrier protein] | cytosol | 1.1.1.100 | gnl_DSMZ_unitig_0_quiver_consensus_511825_511067 | -
3-hydroxyacyl-[acyl-carrier-protein] dehydratase (n-C16:1) | (R)-3-hydroxy-cis-palm-9-eoyl-[acyl-carrier protein] -> H2O + trans-3-cis-9-palmitoleoyl-[acyl-carrier protein] | cytosol | 4.2.1.59, 4.2.1.58, 4.2.1.60, 4.2.1.61 | - | -
enoyl-[acyl-carrier-protein] reductase (NADH) (n-C16:1) | H+ + NADH + trans-3-cis-9-palmitoleoyl-[acyl-carrier protein] <-> NAD + Hexadecenoyl-ACP | cytosol | 1.3.1.9 | gnl_DSMZ_unitig_0_quiver_consensus_1694749_1694015 | -
3-oxoacyl-[acyl-carrier-protein] synthase (n-C18:1) | H+ + Malonyl-acyl-carrierprotein- + Hexadecenoyl-ACP -> CO2 + ACP + 3-oxo-cis-vacc-11-enoyl-[acyl-carrier protein] | cytosol | 2.3.1.179, 2.3.1.41 | gnl_DSMZ_unitig_0_quiver_consensus_1952090_1953304 | -
3-oxoacyl-[acyl-carrier-protein] reductase (n-C18:1) | H+ + NADPH + 3-oxo-cis-vacc-11-enoyl-[acyl-carrier protein] <-> NADP + (R)-3-hydroxy-cis-vacc-11-enoyl-[acyl-carrier protein] | cytosol | 1.1.1.100 | gnl_DSMZ_unitig_0_quiver_consensus_511825_511067 | -
3-hydroxyacyl-[acyl-carrier-protein] dehydratase (n-C18:1) | (R)-3-hydroxy-cis-vacc-11-enoyl-[acyl-carrier protein] -> H2O + trans-3-cis-11-vacceoyl-[acyl-carrier protein] | cytosol | 4.2.1.59, 4.2.1.58, 4.2.1.60, 4.2.1.61 | - | -
enoyl-[acyl-carrier-protein] reductase (NADH) (n-C18:1) | H+ + NADH + trans-3-cis-11-vacceoyl-[acyl-carrier protein] <-> NAD + Octadecenoyl-ACP | cytosol | 1.3.1.9 | gnl_DSMZ_unitig_0_quiver_consensus_1694749_1694015 | -
b-ketoacyl synthetase (Iso-C14:0) | 12 H+ + 8 NADPH + 4 Malonyl-acyl-carrierprotein- + Iso-C6:0 ACP -> 4 H2O + 4 CO2 + 8 NADP + 4 ACP + Iso-C14:0 ACP | cytosol | 2.3.1.179, 2.3.1.41 | gnl_DSMZ_unitig_0_quiver_consensus_1952090_1953304 | -
b-ketoacyl synthetase (Iso-C15:0) | 12 H+ + 8 NADPH + 4 Malonyl-acyl-carrierprotein- + Iso-C7:0 ACP -> 4 H2O + 4 CO2 + 8 NADP + 4 ACP + iso-C15:0 ACP | cytosol | 2.3.1.179, 2.3.1.41 | gnl_DSMZ_unitig_0_quiver_consensus_1952090_1953304 | -
b-ketoacyl synthetase (C15:0) | 15 H+ + 10 NADPH + 5 Malonyl-acyl-carrierprotein- + Fatty Acid (n-C5:0 ACP) -> 5 H2O + 5 CO2 + 10 NADP + 5 ACP + pentadecanoyl-ACP (n-C15:0ACP) | cytosol | 2.3.1.179, 2.3.1.41 | gnl_DSMZ_unitig_0_quiver_consensus_1952090_1953304 | -
b-ketoacyl synthetase (Iso-C16:0) | 15 H+ + 10 NADPH + 5 Malonyl-acyl-carrierprotein- + Iso-C6:0 ACP -> 5 H2O + 5 CO2 + 10 NADP + 5 ACP + Iso-C16:0 ACP | cytosol | 2.3.1.179, 2.3.1.41 | gnl_DSMZ_unitig_0_quiver_consensus_1952090_1953304 | -
b-ketoacyl synthetase (C17:0) | 18 H+ + 12 NADPH + 6 Malonyl-acyl-carrierprotein- + Fatty Acid (n-C5:0 ACP) -> 6 H2O + 6 CO2 + 12 NADP + 6 ACP + heptadecanoyl-ACP (n-C17:0ACP) | cytosol | 2.3.1.179, 2.3.1.41 | gnl_DSMZ_unitig_0_quiver_consensus_1952090_1953304 | -
MALONYL-ACPDECARBOX-RXN | H+ + Malonyl-acyl-carrierprotein- -> CO2 + Acetyl-ACP | cytosol | 2.3.1.179, 2.3.1.41 | gnl_DSMZ_unitig_0_quiver_consensus_1952090_1953304 | -
Acyl-[acyl-carrier-protein]:malonyl-[acyl-carrier-protein] C-acyltransferase (decarboxylating) | H+ + Malonyl-acyl-carrierprotein- + Acetyl-ACP -> CO2 + Acetoacetyl-ACP + ACP | cytosol | 2.3.1.86 | gnl_DSMZ_unitig_0_quiver_consensus_1211454_1209952 or gnl_DSMZ_unitig_0_quiver_consensus_1603439_1601883 or gnl_DSMZ_unitig_0_quiver_consensus_1950703_1951665 or gnl_DSMZ_unitig_0_quiver_consensus_1952090_1953304 or gnl_DSMZ_unitig_0_quiver_consensus_230616_232151 or gnl_DSMZ_unitig_0_quiver_consensus_2468407_2469864 or gnl_DSMZ_unitig_0_quiver_consensus_3286444_3284924 or gnl_DSMZ_unitig_0_quiver_consensus_3290006_3288423 or gnl_DSMZ_unitig_0_quiver_consensus_516676_518130 or gnl_DSMZ_unitig_0_quiver_consensus_912853_911351 | -

Subsystem: oleate biosynthesis IV (anaerobic)